Methionine Metabolism in Novosphingobium aromaticivorans DSM 12444
Subsystem of EMBL GEMs Novosphingobium aromaticivorans DSM 12444, a genome-scale metabolic model of Novosphingobium aromaticivorans DSM 12444. It holds 15 reactions and 14 genes.
The model file names no subsystems; reactions are grouped by the subsystem or pathway that their identifiers have in BiGG, VMH, KEGG or MetaCyc, so a group may be only a fragment of its pathway.

1. Cystathionine b-lyase (CYSTL), EC 4.4.1.8
   L-Cystathionine + H2O → L-Homocysteine + Ammonium + Pyruvate  (cytosol)
   Genes: WP_011446196.1

2. Adenosylhomocysteinase (AHCi), EC 3.3.1.1
   S-Adenosyl-L-homocysteine + H2O ⇌ Adenosine + L-Homocysteine  (cytosol)
   Genes: WP_049759515.1

3. Methionine synthase (METS), EC 2.1.1.13
   5-Methyltetrahydrofolate + L-Homocysteine → H+ + L-Methionine + 5,6,7,8-Tetrahydrofolate  (cytosol)
   Genes: WP_011446109.1 or WP_011446843.1

4. Methionine adenosyltransferase (METAT), EC 2.5.1.6
   ATP + H2O + L-Methionine → S-Adenosyl-L-methionine + Phosphate + Diphosphate  (cytosol)
   Genes: WP_011443946.1

5. Cytosine 5 methyltransferase (CYTOM), EC 2.1.1.37
   S-Adenosyl-L-methionine + Cytosine ⇌ S-Adenosyl-L-homocysteine + H+ + 5-Methylcytosine  (cytosol)

6. Methionine g lyase (METGL), EC 4.4.1.11
   H2O + L-Methionine → 2-Oxobutanoate + Ammonium + Methanethiol  (cytosol)
   Genes: WP_011906750.1

7. Methionine oxidation (spontaneous) (METOX1s)
   Hydrogen peroxide + L-Methionine → H2O + L-Methionine Sulfoxide  (cytosol)
   Genes: none (spontaneous)

8. L-methionine-S-oxide reductase (METSOXR1), EC 1.8.4.14
   L-Methionine Sulfoxide + Reduced thioredoxin → H2O + L-Methionine + Oxidized thioredoxin  (cytosol)
   Genes: WP_011443821.1 or WP_011446734.1 or (WP_011445644.1 and WP_011446734.1) or (WP_011446320.1 and WP_011446734.1)

9. Methionine oxidation 2 (spontaneous) (METOX2s)
   Hydrogen peroxide + L-Methionine → H2O + L-methionine-R-sulfoxide  (cytosol)
   Genes: none (spontaneous)

10. L-methionine-R-sulfoxide reductase (METSOXR2), EC 1.8.4.14
   L-methionine-R-sulfoxide + Reduced thioredoxin → H2O + L-Methionine + Oxidized thioredoxin  (cytosol)
   Genes: WP_011443821.1 or WP_011443883.1 or (WP_011445644.1 and WP_011446965.1) or (WP_011446320.1 and WP_011446965.1)

11. METS (METS_1), EC 2.1.1.13
   5-Methyltetrahydrofolate + L-Homocysteine → L-Methionine + 5,6,7,8-Tetrahydrofolate  (cytosol)
   Genes: WP_011446843.1

12. Homoserine O trans acetylase (HSERTA), EC 2.3.1.31
   Acetyl-CoA + L-Homoserine ⇌ CoA + O Acetyl L homoserine  (cytosol)
   Genes: WP_011444345.1 or WP_011444472.1

13. O acetylhomoserine  thiol  lyase (AHSERL2), EC 2.5.1.49
   Hydrogen sulfide + O Acetyl L homoserine → Acetate + H+ + L-Homocysteine  (cytosol)
   Genes: WP_011444472.1

14. Homoserine O-succinyltransferase (HSST), EC 2.3.1.46
   L-Homoserine + Succinyl-CoA → CoA + O-Succinyl-L-homoserine  (cytosol)
   Genes: WP_011444345.1

15. O-succinylhomoserine lyase (H2S) (SHSL2r), EC 2.5.1.48
   Hydrogen sulfide + O-Succinyl-L-homoserine → H+ + L-Homocysteine + Succinate  (cytosol)
   Genes: WP_011444472.1